A KEGG organism pathway
Organism: Campylobacter jejuni subsp. doylei 269.97 (Prokaryotes > Bacteria > Campylobacterota > Campylobacter)
Genes are placed on KEGG's reference pathway by orthology. The organism may not use every step.

## Reaction sequence 1
1) ADP => dADP. dADP + Thioredoxin disulfide + H2O <=> Thioredoxin + ADP (R02017, EC 1.17.4.1). Catalysed by ribonucleoside-diphosphate reductase alpha chain: nrdA (JJD26997_0026); ribonucleoside-diphosphate reductase beta chain: nrdB (JJD26997_0229).
2) dADP <=> dATP. ATP + dADP <=> ADP + dATP (R01137, EC 2.7.4.6). Catalysed by nucleoside-diphosphate kinase: ndk (JJD26997_1626).
3) New starting compound: GDP => dGDP. dGDP + Thioredoxin disulfide + H2O <=> GDP + Thioredoxin (R02019, EC 1.17.4.1). Catalysed by ribonucleoside-diphosphate reductase alpha chain: nrdA; ribonucleoside-diphosphate reductase beta chain: nrdB.
4) dGDP <=> dGTP. ATP + dGDP <=> ADP + dGTP (R01857, EC 2.7.4.6). Catalysed by nucleoside-diphosphate kinase: ndk.
5) New starting compound: CDP => dCDP. dCDP + Thioredoxin disulfide + H2O <=> Thioredoxin + CDP (R02024, EC 1.17.4.1). Catalysed by ribonucleoside-diphosphate reductase alpha chain: nrdA; ribonucleoside-diphosphate reductase beta chain: nrdB.
6) dCDP <=> dCTP. ATP + dCDP <=> ADP + dCTP (R02326, EC 2.7.4.6). Catalysed by nucleoside-diphosphate kinase: ndk.
7) New starting compound: UDP <=> dUDP. dUDP + Thioredoxin disulfide + H2O <=> Thioredoxin + UDP (R02018, EC 1.17.4.1). Catalysed by ribonucleoside-diphosphate reductase alpha chain: nrdA; ribonucleoside-diphosphate reductase beta chain: nrdB.
8) dUDP <=> dUTP. ATP + dUDP <=> ADP + dUTP (R02331, EC 2.7.4.6). Catalysed by nucleoside-diphosphate kinase: ndk.

## Reaction sequence 2
1) IMP => Xanthosine 5'-phosphate. IMP + NAD+ + H2O <=> Xanthosine 5'-phosphate + NADH + H+ (R01130, EC 1.1.1.205). Catalysed by IMP dehydrogenase: guaB (JJD26997_0664).
2) Xanthosine 5'-phosphate => GMP. ATP + Xanthosine 5'-phosphate + Ammonia <=> AMP + Diphosphate + GMP (R01230, EC 6.3.5.2). Catalysed by GMP synthase (glutamine-hydrolysing): guaA (JJD26997_0477). Alternatively: ATP + Xanthosine 5'-phosphate + L-Glutamine + H2O <=> AMP + Diphosphate + GMP + L-Glutamate (R01231, EC 6.3.5.2). Catalysed by GMP synthase (glutamine-hydrolysing): guaA.
3) GMP <=> GDP. ATP + GMP <=> ADP + GDP (R00332, EC 2.7.4.8). Catalysed by guanylate kinase: JJD26997_0552.
4) GDP <=> GTP. ATP + GDP <=> ADP + GTP (R00330, EC 2.7.4.6). Catalysed by nucleoside-diphosphate kinase: ndk.

## Reaction sequence 3
1) UMP <=> UDP. ATP + UMP <=> ADP + UDP (R00158, EC 2.7.4.22). Catalysed by uridylate kinase: pyrH (JJD26997_0451).
2) UDP <=> UTP. ATP + UDP <=> ADP + UTP (R00156, EC 2.7.4.6). Catalysed by nucleoside-diphosphate kinase: ndk.
3) UTP => CTP. ATP + UTP + Ammonia <=> ADP + Orthophosphate + CTP (R00571, EC 6.3.4.2). Catalysed by CTP synthase: pyrG (JJD26997_0029). Alternatively: ATP + UTP + L-Glutamine + H2O <=> ADP + Orthophosphate + CTP + L-Glutamate (R00573, EC 6.3.4.2). Catalysed by CTP synthase: pyrG.
4) CTP <=> CDP. ATP + CDP <=> ADP + CTP (R00570, EC 2.7.4.6). Catalysed by nucleoside-diphosphate kinase: ndk.

## Reaction sequence 4
1) IMP => N6-(1,2-Dicarboxyethyl)-AMP. GTP + IMP + L-Aspartate <=> GDP + Orthophosphate + N6-(1,2-Dicarboxyethyl)-AMP (R01135, EC 6.3.4.4). Catalysed by adenylosuccinate synthase: purA (JJD26997_1846).
2) N6-(1,2-Dicarboxyethyl)-AMP => AMP. N6-(1,2-Dicarboxyethyl)-AMP <=> Fumarate + AMP (R01083, EC 4.3.2.2). Catalysed by adenylosuccinate lyase: purB-1 (JJD26997_0025).
3) AMP <=> ADP. ATP + AMP <=> 2 ADP (R00127, EC 2.7.4.3). Catalysed by adenylate kinase: adk (JJD26997_1360).
4) ADP <=> ATP. ATP + NDP <=> ADP + Nucleoside triphosphate (R00331, EC 2.7.4.6). Catalysed by nucleoside-diphosphate kinase: ndk.

## Reaction sequence 5 (genes listed for only part of it)
1) UDP <=> dUDP. Reaction R02018 (nrdA, nrdB), as in step 7 of reaction sequence 1.
2) dUDP <=> dUTP. Reaction R02331 (ndk), as in step 8 of reaction sequence 1.
3) dUTP => dUMP. Reaction R02100. No gene is listed for this step.
4) dUMP => dTMP. 5,10-Methylenetetrahydrofolate + dUMP + NADPH + H+ <=> Tetrahydrofolate + dTMP + NADP+ (R06613, EC 2.1.1.148). Catalysed by thymidylate synthase (FAD): thyX (JJD26997_0028).
5) dTMP => dTDP. ATP + dTMP <=> ADP + dTDP (R02094, EC 2.7.4.9). Catalysed by dTMP kinase: tmk (JJD26997_1246).
6) dTDP <=> dTTP. ATP + dTDP <=> ADP + dTTP (R02093, EC 2.7.4.6). Catalysed by nucleoside-diphosphate kinase: ndk.

## Reaction sequence 6 (genes listed for only part of it)
1) AMP => IMP. Reaction R00181. No gene is listed for this step.
2) IMP => Inosine. IMP + H2O <=> Inosine + Orthophosphate (R01126, EC 3.1.3.5). Catalysed by 5'/3'-nucleotidase: surE (JJD26997_1670).
3) From the substrate of step 1: AMP => Adenosine. AMP + H2O <=> Adenosine + Orthophosphate (R00183, EC 3.1.3.5). Catalysed by 5'/3'-nucleotidase: surE.
4) Adenosine => Inosine. Adenosine + H2O <=> Inosine + Ammonia (R01560, EC 3.5.4.4). Catalysed by purine-nucleoside/S-methyl-5'-thioadenosine phosphorylase / adenosine deaminase: JJD26997_0513.
5) Inosine <=> Hypoxanthine. Inosine + Orthophosphate <=> Hypoxanthine + alpha-D-Ribose 1-phosphate (R01863, EC 2.4.2.1). Catalysed by purine-nucleoside/S-methyl-5'-thioadenosine phosphorylase / adenosine deaminase: JJD26997_0513.
6) Hypoxanthine => Xanthine. Reaction R01768 or R01769. No gene is listed for this step.
7) Xanthine => Urate. Reaction R02103 or R02107. No gene is listed for this step.

## Reaction sequence 7 (genes listed for only part of it)
1) GMP => Guanosine. GMP + H2O <=> Guanosine + Orthophosphate (R01227, EC 3.1.3.5). Catalysed by 5'/3'-nucleotidase: surE.
2) Guanosine <=> Guanine. Guanosine + Orthophosphate <=> Guanine + alpha-D-Ribose 1-phosphate (R02147, EC 2.4.2.1). Catalysed by purine-nucleoside/S-methyl-5'-thioadenosine phosphorylase / adenosine deaminase: JJD26997_0513.
3) Guanine => Xanthine. Reaction R01676. No gene is listed for this step.
4) Xanthine => Urate. Reaction R02103 or R02107. No gene is listed for this step.

## Further reactions
* Adenine <=> AMP. AMP + Diphosphate <=> Adenine + 5-Phospho-alpha-D-ribose 1-diphosphate (R00190, EC 2.4.2.7). Catalysed by adenine phosphoribosyltransferase: apt (JJD26997_0887).
* dGMP => Deoxyguanosine. dGMP + H2O <=> Deoxyguanosine + Orthophosphate (R01968, EC 3.1.3.5). Catalysed by 5'/3'-nucleotidase: surE.
* Guanine => GMP. GMP + Diphosphate <=> Guanine + 5-Phospho-alpha-D-ribose 1-diphosphate (R01229, EC 2.4.2.22). Catalysed by xanthine phosphoribosyltransferase: JJD26997_0280.
* dGMP <=> dGDP. ATP + dGMP <=> ADP + dGDP (R02090, EC 2.7.4.8). Catalysed by guanylate kinase: JJD26997_0552.
* UMP => Uridine. UMP + H2O <=> Uridine + Orthophosphate (R00963, EC 3.1.3.5). Catalysed by 5'/3'-nucleotidase: surE.
* CMP => Cytidine. CMP + H2O <=> Cytidine + Orthophosphate (R00511, EC 3.1.3.5). Catalysed by 5'/3'-nucleotidase: surE.
* dUMP => dUDP. ATP + dUMP <=> ADP + dUDP (R02098, EC 2.7.4.9). Catalysed by dTMP kinase: tmk.
* dUMP => Deoxyuridine. dUMP + H2O <=> Deoxyuridine + Orthophosphate (R02102, EC 3.1.3.5). Catalysed by 5'/3'-nucleotidase: surE.
* Deoxyuridine => dUMP. ATP + Deoxyuridine <=> ADP + dUMP (R02099, EC 2.7.1.21). Catalysed by thymidine kinase: tdk (JJD26997_0856).
* dCMP => Deoxycytidine. dCMP + H2O <=> Deoxycytidine + Orthophosphate (R01664, EC 3.1.3.5). Catalysed by 5'/3'-nucleotidase: surE.
* dCTP => dUTP. dCTP + H2O <=> dUTP + Ammonia (R02325, EC 3.5.4.13). Catalysed by dCTP deaminase: JJD26997_0430.
* dTMP => Thymidine. dTMP + H2O <=> Thymidine + Orthophosphate (R01569, EC 3.1.3.5). Catalysed by 5'/3'-nucleotidase: surE.
* Thymidine => dTMP. ATP + Thymidine <=> ADP + dTMP (R01567, EC 2.7.1.21). Catalysed by thymidine kinase: tdk.
* dTTP => dTMP. dTTP + H2O <=> dTMP + Diphosphate (R11323, EC 3.6.1.-). Catalysed by nucleoside triphosphate pyrophosphatase: JJD26997_1428.
* Adenosine <=> Adenine. Adenosine + Orthophosphate <=> Adenine + alpha-D-Ribose 1-phosphate (R01561, EC 2.4.2.1). Catalysed by purine-nucleoside/S-methyl-5'-thioadenosine phosphorylase / adenosine deaminase: JJD26997_0513.
* Xanthine => Xanthosine 5'-phosphate. Xanthosine 5'-phosphate + Diphosphate <=> Xanthine + 5-Phospho-alpha-D-ribose 1-diphosphate (R02142, EC 2.4.2.22). Catalysed by xanthine phosphoribosyltransferase: JJD26997_0280.
* Xanthosine 5'-phosphate => Xanthosine. Xanthosine 5'-phosphate + H2O <=> Xanthosine + Orthophosphate (R02719, EC 3.1.3.5). Catalysed by 5'/3'-nucleotidase: surE.
* UTP => UMP. UTP + H2O <=> UMP + Diphosphate (R00662, EC 3.6.1.-). Catalysed by nucleoside triphosphate pyrophosphatase: JJD26997_1428.
* CTP => CMP. CTP + H2O <=> CMP + Diphosphate (R00515, EC 3.6.1.-). Catalysed by nucleoside triphosphate pyrophosphatase: JJD26997_1428.
* XTP => Xanthosine 5'-phosphate. XTP + H2O <=> Xanthosine 5'-phosphate + Diphosphate (R02720, EC 3.6.1.66). Catalysed by XTP/dITP diphosphohydrolase: JJD26997_0276.
* dIDP <=> dITP. ATP + dIDP <=> ADP + dITP (R03530, EC 2.7.4.6). Catalysed by nucleoside-diphosphate kinase: ndk.
* dITP => 2'-Deoxyinosine 5'-phosphate. dITP + H2O <=> 2'-Deoxyinosine 5'-phosphate + Diphosphate (R03531, EC 3.6.1.66). Catalysed by XTP/dITP diphosphohydrolase: JJD26997_0276.
* 2'-Deoxyinosine 5'-phosphate => Deoxyinosine. 2'-Deoxyinosine 5'-phosphate + H2O <=> Deoxyinosine + Orthophosphate (R12958, EC 3.1.3.5). Catalysed by 5'/3'-nucleotidase: surE.
* IDP <=> ITP. ATP + IDP <=> ADP + ITP (R00722, EC 2.7.4.6). Catalysed by nucleoside-diphosphate kinase: ndk.
* dAMP <=> dADP. ATP + dAMP <=> ADP + dADP (R01547, EC 2.7.4.3). Catalysed by adenylate kinase: adk.
* dAMP => Deoxyadenosine. dAMP + H2O <=> Deoxyadenosine + Orthophosphate (R02088, EC 3.1.3.5). Catalysed by 5'/3'-nucleotidase: surE.

This pathway is Nucleotide metabolism - Campylobacter jejuni subsp. doylei 269.97.
KEGG pathway cjd01232
Class: Pathway map

## Modules complete in this genome
* Adenine ribonucleotide biosynthesis, IMP => ADP,ATP (M00049)
* Guanine ribonucleotide biosynthesis, IMP => GDP,GTP (M00050)
* Pyrimidine ribonucleotide biosynthesis, UMP => UDP/UTP,CDP/CTP (M00052)
* Deoxyribonucleotide biosynthesis, ADP/GDP/CDP/UDP => dATP/dGTP/dCTP/dUTP (M00053)
